D-Glutamine and D-glutamate metabolism in Staphylococcus warneri
Subsystem of Staphylococcus_warneri (RamanLab/Metabolic-Modelling-of-the-ISS-Microbiome), a genome-scale metabolic model of Staphylococcus warneri. It holds 3 reactions and 1 gene.
The model file names no subsystems; reactions are grouped by the subsystem or pathway that their identifiers have in BiGG, VMH, KEGG or MetaCyc, so a group may be only a fragment of its pathway.

reaction | equation | compartment | EC | gene rule | PMID
glutamate racemase | L-Glutamate ⇌ D-Glutamate | cytosol | 5.1.1.3 | racE [D3P10_RS08780] | -
UDP-N-acetylmuramoyl-L-alanine:D-glutamate ligase(ADP-forming) | UDP-N-acetylmuramoyl-L-alanine + D-Glutamate + ATP → Phosphate + H+ + ADP + UDP-N-acetylmuramoyl-L-alanyl-D-glutamate | cytosol | 6.3.2.9 | - | -
UDP-N-acetylmuramate:L-alanine ligase (ADP-forming) | UDP-MurNAc + ATP + L-Alanine → UDP-N-acetylmuramoyl-L-alanine + Phosphate + H+ + ADP | cytosol | 6.3.2.8 | - | -